# Cardiolipin Biosynthesis CL(10:0/a-13:0/23:0/23:0) (SMP0179328, PW181020)

Organism: Homo sapiens
Category: Metabolic

## Description
Cardiolipin (CL) is an important component of the inner mitochondrial membrane where it constitutes about 20% of the total lipid composition. It is essential for the optimal function of numerous enzymes that are involved in mitochondrial energy metabolism (Wikipedia). Cardiolipin biosynthesis occurs mainly in the mitochondria, but there also exists an alternative synthesis route for CDP-diacylglycerol that takes place in the endoplasmic reticulum. This second route may supplement this pathway. All membrane-localized enzymes are coloured dark green in the image. First, dihydroxyacetone phosphate (or glycerone phosphate) from glycolysis is used by the cytosolic enzyme glycerol-3-phosphate dehydrogenase [NAD(+)] to synthesize sn-glycerol 3-phosphate. Second, the mitochondrial outer membrane enzyme glycerol-3-phosphate acyltransferase esterifies an acyl-group to the sn-1 position of sn-glycerol 3-phosphate to form 1-acyl-sn-glycerol 3-phosphate (lysophosphatidic acid or LPA). Third, the enzyme 1-acyl-sn-glycerol-3-phosphate acyltransferase converts LPA into phosphatidic acid (PA or 1,2-diacyl-sn-glycerol 3-phosphate) by esterifying an acyl-group to the sn-2 position of the glycerol backbone. PA is then transferred to the inner mitochondrial membrane to continue cardiolipin synthesis. Fourth, magnesium-dependent phosphatidate cytidylyltransferase catalyzes the conversion of PA into CDP-diacylglycerol. Fifth, CDP-diacylglycerol--glycerol-3-phosphate 3-phosphatidyltransferase synthesizes phosphatidylglycerophosphate (PGP). Sixth, phosphatidylglycerophosphatase and protein-tyrosine phosphatase dephosphorylates PGP to form phosphatidylglycerol (PG). Last, cardiolipin synthase catalyzes the synthesis of cardiolipin by transferring a phosphatidyl group from a second CDP-diacylglycerol to PG. It requires a divalent metal cation cofactor.

## References
PMID 16678169, PMID 21173190, PMID 22409430, PMID 16460752, PMID 24549054, PMID 7772607, PMID 14702039, PMID 17974005